Microbial metabolism in diverse environments - Archaeoglobus fulgidus DSM 8774 (part 2 of 2)
KEGG pathway afg01120
Organism: Archaeoglobus fulgidus DSM 8774 (Prokaryotes > Archaea > Methanobacteriota > Archaeoglobus)
Genes are placed on KEGG's reference pathway by orthology. The organism may not use every step.

## Further reactions
  3-Phospho-D-glyceroyl phosphate <=> D-Glyceraldehyde 3-phosphate. D-Glyceraldehyde 3-phosphate + Orthophosphate + NADP+ <=> 3-Phospho-D-glyceroyl phosphate + NADPH + H+ (R01063, EC 1.2.1.59). Catalysed by glyceraldehyde-3-phosphate dehydrogenase (NAD(P)+) (phosphorylating): AFULGI_00019830.
  D-Glyceraldehyde 3-phosphate <=> Glycerone phosphate (R01015, EC 5.3.1.1). Catalysed by triosephosphate isomerase (TIM): AFULGI_00014150.
  D-Glyceraldehyde 3-phosphate + Glycerone phosphate <=> D-Fructose 1,6-bisphosphate. D-Fructose 1,6-bisphosphate <=> Glycerone phosphate + D-Glyceraldehyde 3-phosphate (R01068, EC 4.1.2.13). Catalysed by fructose 1,6-bisphosphate aldolase/phosphatase: AFULGI_00015560; fructose-bisphosphate aldolase, class I: AFULGI_00002160; fructose-bisphosphate aldolase / 2-amino-3,7-dideoxy-D-threo-hept-6-ulosonate synthase: AFULGI_00001050.
  D-Fructose 1,6-bisphosphate <=> D-Fructose 6-phosphate. D-Fructose 1,6-bisphosphate + H2O <=> D-Fructose 6-phosphate + Orthophosphate (R00762, EC 3.1.3.11). Catalysed by fructose 1,6-bisphosphate aldolase/phosphatase: AFULGI_00015560.
  D-Erythrose 4-phosphate + Glycerone phosphate <=> Sedoheptulose 1,7-bisphosphate. Sedoheptulose 1,7-bisphosphate <=> Glycerone phosphate + D-Erythrose 4-phosphate (R01829, EC 4.1.2.13). Catalysed by fructose-bisphosphate aldolase, class I: AFULGI_00002160.
  Glutaryl-CoA <=> Crotonoyl-CoA. Glutaryl-CoA + Electron-transferring flavoprotein <=> Crotonoyl-CoA + Reduced electron-transferring flavoprotein + CO2 (R02488, EC 1.3.8.6). Catalysed by glutaryl-CoA dehydrogenase: AFULGI_00010850.
  L-Lysine <=> D-Lysine (R00460, EC 5.1.1.10). Catalysed by amino-acid racemase: AFULGI_00015360.
  Glycine <=> L-Serine. 5,10-Methylenetetrahydrofolate + Glycine + H2O <=> Tetrahydrofolate + L-Serine (R00945, EC 2.1.2.1). Catalysed by glycine hydroxymethyltransferase: AFULGI_00009360.
  2-Phospho-D-glycerate <=> Phosphoenolpyruvate. 2-Phospho-D-glycerate <=> Phosphoenolpyruvate + H2O (R00658, EC 4.2.1.11). Catalysed by enolase 1/2/3: AFULGI_00012310.
  D-Fructose 6-phosphate <=> alpha-D-Glucose 6-phosphate. alpha-D-Glucose 6-phosphate <=> D-Fructose 6-phosphate (R13199, EC 5.3.1.9). Catalysed by glucose-6-phosphate isomerase, archaeal: AFULGI_00017460.
  alpha-D-Glucose 6-phosphate <=> beta-D-Glucose 6-phosphate (R02739, EC 5.3.1.9). Catalysed by glucose-6-phosphate isomerase, archaeal: AFULGI_00017460.
  Phenylacetic acid <=> Phenylacetyl-CoA. ATP + Phenylacetic acid + CoA <=> AMP + Diphosphate + Phenylacetyl-CoA (R02539, EC 6.2.1.30). Catalysed by phenylacetate-CoA ligase: AFULGI_00019200, AFULGI_00022780.
  (3S)-3-Hydroxyadipyl-CoA <=> 3-Oxoadipyl-CoA. (3S)-3-Hydroxyadipyl-CoA + NAD+ <=> 3-Oxoadipyl-CoA + NADH + H+ (R06941, EC 1.1.1.157). Catalysed by 3-hydroxybutyryl-CoA dehydrogenase: AFULGI_00012890, AFULGI_00022820.
  3-Oxoadipyl-CoA <=> Succinyl-CoA. Succinyl-CoA + Acetyl-CoA <=> CoA + 3-Oxoadipyl-CoA (R00829, EC 2.3.1.16). Catalysed by acetyl-CoA acyltransferase: AFULGI_00011240, AFULGI_00025360.
  Acetate <=> Acetyl-CoA. ATP + Acetate + CoA <=> AMP + Diphosphate + Acetyl-CoA (R00235, EC 6.2.1.1). Catalysed by acetyl-CoA synthetase: AFULGI_00003670, AFULGI_00010650.
  Acetyl-CoA + Tetrahydrofolate <=> CO + 5-Methyltetrahydrofolate. Tetrahydrofolate + Acetyl-CoA <=> 5-Methyltetrahydrofolate + CoA + CO (R10243, EC 2.1.1.258, 2.3.1.169). Catalysed by acetyl-CoA decarbonylase/synthase, CODH/ACS complex subunit delta: AFULGI_00003770; acetyl-CoA decarbonylase/synthase, CODH/ACS complex subunit gamma: AFULGI_00003760.
  (2R)-3-Sulfolactate <=> 3-Sulfopyruvate. (2R)-3-Sulfolactate + NAD+ <=> 3-Sulfopyruvate + NADH + H+ (R07136, EC 1.1.1.37). Catalysed by malate dehydrogenase: AFULGI_00009390.
  D-Glyceraldehyde <=> D-Glycerate. D-Glyceraldehyde + H2O + Oxidized ferredoxin <=> D-Glycerate + H+ + Reduced ferredoxin (R08571, EC 1.2.7.5). Catalysed by aldehyde:ferredoxin oxidoreductase: AFULGI_00000210, AFULGI_00000720, AFULGI_00003390, AFULGI_00025790.
  L-Aspartate <=> 4-Phospho-L-aspartate. ATP + L-Aspartate <=> ADP + 4-Phospho-L-aspartate (R00480, EC 2.7.2.4). Catalysed by aspartate kinase: AFULGI_00007820.
  4-Phospho-L-aspartate <=> L-Aspartate 4-semialdehyde. L-Aspartate 4-semialdehyde + Orthophosphate + NADP+ <=> 4-Phospho-L-aspartate + NADPH + H+ (R02291, EC 1.2.1.11). Catalysed by aspartate-semialdehyde dehydrogenase: AFULGI_00017580.
  2-Oxo-2,3-dihydrofuran-5-acetate <=> 3-Oxoadipate. 2-Oxo-2,3-dihydrofuran-5-acetate + H2O <=> 3-Oxoadipate (R02991, EC 3.1.1.24). Catalysed by 3-oxoadipate enol-lactonase: AFULGI_00019550.
  Acetate <=> Acetyl-CoA. ATP + Acetate + CoA <=> ADP + Acetyl-CoA + Orthophosphate (R00229, EC 6.2.1.13). Catalysed by acetate---CoA ligase (ADP-forming): AFULGI_00013100, AFULGI_00021980.
  Glycolate <=> Glyoxylate. Glycolate + Oxygen <=> Glyoxylate + Hydrogen peroxide (R00475, EC 1.1.3.15). Catalysed by glycolate dehydrogenase FAD-linked subunit: AFULGI_00008930.
  Glycolate <=> Glyoxylate. Glycolate + Acceptor <=> Glyoxylate + Reduced acceptor (R00476, EC 1.1.99.14). Catalysed by glycolate dehydrogenase FAD-linked subunit: AFULGI_00008930.
  Phosphoenolpyruvate <=> Enolpyruvoyl-2-diphospho-5'-guanosine. Phosphoenolpyruvate + GTP <=> Enolpyruvoyl-2-diphospho-5'-guanosine + Diphosphate (R12646, EC 2.7.7.105). Catalysed by 2-phospho-L-lactate/phosphoenolpyruvate guanylyltransferase: AFULGI_00023290.
  Enolpyruvoyl-2-diphospho-5'-guanosine + 7,8-Didemethyl-8-hydroxy-5-deazariboflavin <=> Dehydro coenzyme F420-0. Enolpyruvoyl-2-diphospho-5'-guanosine + 7,8-Didemethyl-8-hydroxy-5-deazariboflavin <=> GMP + Dehydro coenzyme F420-0 (R12648, EC 2.7.8.28). Catalysed by LPPG:FO 2-phospho-L-lactate transferase: AFULGI_00010030.
  (S)-3-Hydroxybutanoyl-CoA <=> Acetoacetyl-CoA. (S)-3-Hydroxybutanoyl-CoA + NADP+ <=> Acetoacetyl-CoA + NADPH + H+ (R01976, EC 1.1.1.157). Catalysed by 3-hydroxybutyryl-CoA dehydrogenase: AFULGI_00012890, AFULGI_00022820.
  L-Glutamate <=> L-Glutamyl-tRNA(Glu). tRNA(Glu) + L-Glutamate + ATP <=> L-Glutamyl-tRNA(Glu) + Diphosphate + AMP (R05578, EC 6.1.1.17). Catalysed by glutamyl-tRNA synthetase: AFULGI_00002510.
  L-Glutamyl-tRNA(Glu) <=> (S)-4-Amino-5-oxopentanoate. L-Glutamyl-tRNA(Glu) + NADPH + H+ <=> (S)-4-Amino-5-oxopentanoate + tRNA(Glu) + NADP+ (R04109, EC 1.2.1.70). Catalysed by glutamyl-tRNA reductase: AFULGI_00022350.
  (S)-4-Amino-5-oxopentanoate <=> 5-Aminolevulinate. 5-Aminolevulinate <=> (S)-4-Amino-5-oxopentanoate (R02272, EC 5.4.3.8). Catalysed by glutamate-1-semialdehyde 2,1-aminomutase: AFULGI_00013390.
  5-Aminolevulinate <=> Porphobilinogen. 2 5-Aminolevulinate <=> Porphobilinogen + 2 H2O (R00036, EC 4.2.1.24). Catalysed by porphobilinogen synthase: AFULGI_00022340.
  Porphobilinogen <=> Hydroxymethylbilane. 4 Porphobilinogen + H2O <=> Hydroxymethylbilane + 4 Ammonia (R00084, EC 2.5.1.61). Catalysed by hydroxymethylbilane synthase: AFULGI_00013400.
  Hydroxymethylbilane <=> Uroporphyrinogen III. Hydroxymethylbilane <=> Uroporphyrinogen III + H2O (R03165, EC 4.2.1.75). Catalysed by uroporphyrinogen-III synthase: AFULGI_00001130.
  Uroporphyrinogen III <=> Precorrin 2. 2 S-Adenosyl-L-methionine + Uroporphyrinogen III <=> 2 S-Adenosyl-L-homocysteine + Precorrin 2 (R03194, EC 2.1.1.107). Catalysed by uroporphyrin-III C-methyltransferase: AFULGI_00004260, AFULGI_00013410.
  3-Phospho-D-glycerate <=> 3-Phosphonooxypyruvate. 3-Phospho-D-glycerate + NAD+ <=> 3-Phosphonooxypyruvate + NADH + H+ (R01513, EC 1.1.1.95). Catalysed by D-3-phosphoglycerate dehydrogenase / 2-oxoglutarate reductase: AFULGI_00008990.
  D-Ribose 5-phosphate <=> 5-Phospho-alpha-D-ribose 1-diphosphate. ATP + D-Ribose 5-phosphate <=> AMP + 5-Phospho-alpha-D-ribose 1-diphosphate (R01049, EC 2.7.6.1). Catalysed by ribose-phosphate pyrophosphokinase: AFULGI_00006640, AFULGI_00015330.
  Glutaconyl-1-CoA <=> Crotonoyl-CoA. Glutaconyl-1-CoA <=> Crotonoyl-CoA + CO2 (R03028, EC 1.3.8.6, 7.2.4.5). Catalysed by carboxybiotin decarboxylase: AFULGI_00023530; glutaconyl-CoA/methylmalonyl-CoA decarboxylase subunit gamma: AFULGI_00023540, AFULGI_00024910.
  L-Serine <=> 5,10-Methylenetetrahydromethanopterin. L-Serine + 5,6,7,8-Tetrahydromethanopterin <=> 5,10-Methylenetetrahydromethanopterin + Glycine + H2O (R09099, EC 2.1.2.1). Catalysed by glycine hydroxymethyltransferase: AFULGI_00009360.
  2-Phospho-D-glycerate <=> 3-Phospho-D-glycerate (R01518, EC 5.4.2.12). Catalysed by 2,3-bisphosphoglycerate-independent phosphoglycerate mutase: AFULGI_00015390, AFULGI_00020020.
  alpha-D-Glucose 6-phosphate <=> beta-D-Fructose 6-phosphate (R02740, EC 5.3.1.9). Catalysed by glucose-6-phosphate isomerase, archaeal: AFULGI_00017460.
  4-Hydroxybenzoate <=> Phenol. 4-Hydroxybenzoate <=> Phenol + CO2 (R01238, EC 4.1.1.61). Catalysed by flavin prenyltransferase: AFULGI_00013130.
  Formylmethanofuran <=> Formate. Formylmethanofuran + H2O <=> Formate + Methanofuran (R08060, EC 1.2.7.12). Catalysed by formylmethanofuran dehydrogenase subunit A: AFULGI_00021890; formylmethanofuran dehydrogenase subunit B: AFULGI_00019000, AFULGI_00021880; formylmethanofuran dehydrogenase subunit C: AFULGI_00021900; formylmethanofuran dehydrogenase subunit D: AFULGI_00019010, AFULGI_00021870; 4Fe-4S ferredoxin: AFULGI_00004690, AFULGI_00018940; 4Fe-4S ferredoxin: AFULGI_00018990.
  Formaldehyde <=> 5,10-Methylenetetrahydromethanopterin. 5,6,7,8-Tetrahydromethanopterin + Formaldehyde <=> 5,10-Methylenetetrahydromethanopterin + H2O (R08058, EC 4.2.1.147). Catalysed by bifunctional enzyme Fae/Hps: AFULGI_00014160.
  L-Aspartate 4-semialdehyde <=> (2S,4S)-4-Hydroxy-2,3,4,5-tetrahydrodipicolinate. L-Aspartate 4-semialdehyde + Pyruvate <=> (2S,4S)-4-Hydroxy-2,3,4,5-tetrahydrodipicolinate + H2O (R10147, EC 4.3.3.7). Catalysed by 4-hydroxy-tetrahydrodipicolinate synthase: AFULGI_00009960.
  3-Oxopimeloyl-CoA <=> Glutaryl-CoA. 3-Oxopimeloyl-CoA + CoA <=> Glutaryl-CoA + Acetyl-CoA (R05586, EC 2.3.1.16). Catalysed by acetyl-CoA acyltransferase: AFULGI_00011240, AFULGI_00025360.
  Ammonia <=> L-Glutamine. ATP + L-Glutamate + Ammonia <=> ADP + Orthophosphate + L-Glutamine (R00253, EC 6.3.1.2). Catalysed by glutamine synthetase: AFULGI_00010390.
  Acrylic acid <=> Propenoyl-CoA. Acetyl-CoA + Acrylic acid <=> Acetate + Propenoyl-CoA (R05509, EC 2.8.3.12). Catalysed by glutaconate CoA-transferase, subunit A: AFULGI_00012980; glutaconate CoA-transferase, subunit B: AFULGI_00012970.
  Hydrogen sulfide <=> Polysulfide. n Hydrogen sulfide + n Quinone <=> Polysulfide + n Hydroquinone (R10152, EC 1.8.5.4). Catalysed by sulfide:quinone oxidoreductase: AFULGI_00005670.
  Hydrogen sulfide <=> Sulfur. Hydrogen sulfide + NAD+ <=> Sulfur + NADH + H+ (R10419, EC 1.8.1.18). Catalysed by CoA-dependent NAD(P)H sulfur oxidoreductase: AFULGI_00002410.
  Hydrogen sulfide <=> Sulfur. Hydrogen sulfide + NADP+ <=> Sulfur + NADPH + H+ (R10438, EC 1.8.1.18). Catalysed by CoA-dependent NAD(P)H sulfur oxidoreductase: AFULGI_00002410.
  Anthranilate <=> Anthraniloyl-CoA. ATP + Anthranilate + CoA <=> AMP + Diphosphate + Anthraniloyl-CoA (R00982, EC 6.2.1.32). Catalysed by 2-aminobenzoate-CoA ligase: AFULGI_00010660.
  Thiosulfate <=> Tetrathionate. Tetrathionate + 2 e- <=> 2 Thiosulfate (R10150). Catalysed by tetrathionate reductase subunit B: AFULGI_00001550.
  UDP-glucose <=> UDP-glucuronate. UDP-glucose + H2O + 2 NAD+ <=> UDP-glucuronate + 2 NADH + 2 H+ (R00286, EC 1.1.1.22). Catalysed by UDPglucose 6-dehydrogenase: AFULGI_00002980, AFULGI_00006710.
  Trithionate <=> HSO3-. Trithionate + HO- + NAD+ + 2 H2O <=> 3 HSO3- + NADH + H+ (R00295, EC 1.8.1.22). Catalysed by dissimilatory sulfite reductase alpha subunit: AFULGI_00004270; dissimilatory sulfite reductase beta subunit: AFULGI_00004280.
  O-Phospho-L-serine <=> L-Serine. O-Phospho-L-serine + H2O <=> L-Serine + Orthophosphate (R00582, EC 3.1.3.3). Catalysed by phosphoserine phosphatase: AFULGI_00024080.
  D-Fructose 1-phosphate <=> Glycerone phosphate. D-Fructose 1-phosphate <=> Glycerone phosphate + D-Glyceraldehyde (R02568, EC 4.1.2.13). Catalysed by fructose 1,6-bisphosphate aldolase/phosphatase: AFULGI_00015560; fructose-bisphosphate aldolase, class I: AFULGI_00002160; fructose-bisphosphate aldolase / 2-amino-3,7-dideoxy-D-threo-hept-6-ulosonate synthase: AFULGI_00001050.
  D-Glucose 1-phosphate <=> alpha-D-Glucose 6-phosphate (R00959, EC 5.4.2.2). Catalysed by phosphomannomutase / phosphoglucomutase: AFULGI_00004640.
  Benzoyl phosphate <=> Benzoate. Benzoyl phosphate + H2O <=> Benzoate + Orthophosphate (R01421, EC 3.6.1.7). Catalysed by acylphosphatase: AFULGI_00009040.
  O-Phospho-L-homoserine <=> L-Threonine. O-Phospho-L-homoserine + H2O <=> L-Threonine + Orthophosphate (R01466, EC 4.2.3.1). Catalysed by threonine synthase: AFULGI_00005610, AFULGI_00014260.
  L-Homoserine <=> L-Aspartate 4-semialdehyde. L-Homoserine + NAD+ <=> L-Aspartate 4-semialdehyde + NADH + H+ (R01773, EC 1.1.1.3). Catalysed by homoserine dehydrogenase: AFULGI_00010250.
  L-Homoserine <=> L-Aspartate 4-semialdehyde. L-Homoserine + NADP+ <=> L-Aspartate 4-semialdehyde + NADPH + H+ (R01775, EC 1.1.1.3). Catalysed by homoserine dehydrogenase: AFULGI_00010250.
  4-Hydroxyphenylacetate <=> 3,4-Dihydroxyphenylacetate. 4-Hydroxyphenylacetate + Oxygen + NADH + H+ <=> 3,4-Dihydroxyphenylacetate + NAD+ + H2O (R02698, EC 1.14.14.9). Catalysed by 4-hydroxyphenylacetate 3-monooxygenase: AFULGI_00009740.
  N-Succinyl-LL-2,6-diaminoheptanedioate <=> LL-2,6-Diaminoheptanedioate. N-Succinyl-LL-2,6-diaminoheptanedioate + H2O <=> Succinate + LL-2,6-Diaminoheptanedioate (R02734, EC 3.5.1.18). Catalysed by succinyl-diaminopimelate desuccinylase: AFULGI_00000450, AFULGI_00009900.
  LL-2,6-Diaminoheptanedioate <=> meso-2,6-Diaminoheptanedioate (R02735, EC 5.1.1.7). Catalysed by diaminopimelate epimerase: AFULGI_00008280.
  meso-2,6-Diaminoheptanedioate <=> L-Lysine. meso-2,6-Diaminoheptanedioate <=> L-Lysine + CO2 (R00451, EC 4.1.1.20). Catalysed by diaminopimelate decarboxylase: AFULGI_00008830.
  Vanillate <=> 3,4-Dihydroxybenzoate. Vanillate + Cob(I)alamin <=> 3,4-Dihydroxybenzoate + Methylcobalamin (R07668, EC 2.1.1.382). Catalysed by methoxylated aromatic compound---corrinoid protein Co-methyltransferase: AFULGI_00000050.
  L-Fuculose 1-phosphate <=> (S)-Lactaldehyde + Glycerone phosphate. L-Fuculose 1-phosphate <=> Glycerone phosphate + (S)-Lactaldehyde (R02262, EC 4.1.2.17). Catalysed by L-fuculose-phosphate aldolase: AFULGI_00004880.
  7-Methyl-3-oxo-6-octenoyl-CoA <=> 5-Methylhex-4-enoyl-CoA + Acetyl-CoA. 7-Methyl-3-oxo-6-octenoyl-CoA + CoA <=> 5-Methylhex-4-enoyl-CoA + Acetyl-CoA (R08091, EC 2.3.1.16). Catalysed by acetyl-CoA acyltransferase: AFULGI_00011240, AFULGI_00025360.
  5-Methyl-3-oxo-4-hexenoyl-CoA <=> 3-Methylcrotonyl-CoA. 5-Methyl-3-oxo-4-hexenoyl-CoA + CoA <=> 3-Methylcrotonyl-CoA + Acetyl-CoA (R08095, EC 2.3.1.16). Catalysed by acetyl-CoA acyltransferase: AFULGI_00011240, AFULGI_00025360.
  2,3,4,5-Tetrahydrodipicolinate <=> (2S,4S)-4-Hydroxy-2,3,4,5-tetrahydrodipicolinate. 2,3,4,5-Tetrahydrodipicolinate + NAD+ + H2O <=> (2S,4S)-4-Hydroxy-2,3,4,5-tetrahydrodipicolinate + NADH + H+ (R04198, EC 1.17.1.8). Catalysed by 4-hydroxy-tetrahydrodipicolinate reductase: AFULGI_00009950.
  2,3,4,5-Tetrahydrodipicolinate <=> (2S,4S)-4-Hydroxy-2,3,4,5-tetrahydrodipicolinate. 2,3,4,5-Tetrahydrodipicolinate + NADP+ + H2O <=> (2S,4S)-4-Hydroxy-2,3,4,5-tetrahydrodipicolinate + NADPH + H+ (R04199, EC 1.17.1.8). Catalysed by 4-hydroxy-tetrahydrodipicolinate reductase: AFULGI_00009950.
  N-Succinyl-LL-2,6-diaminoheptanedioate <=> N-Succinyl-2-L-amino-6-oxoheptanedioate. N-Succinyl-LL-2,6-diaminoheptanedioate + 2-Oxoglutarate <=> N-Succinyl-2-L-amino-6-oxoheptanedioate + L-Glutamate (R04475, EC 2.6.1.17). Catalysed by acetylornithine/N-succinyldiaminopimelate aminotransferase: AFULGI_00000750.
  Benzoylacetyl-CoA <=> Benzoyl-CoA. Benzoylacetyl-CoA + CoA <=> Benzoyl-CoA + Acetyl-CoA (R05506, EC 2.3.1.16). Catalysed by acetyl-CoA acyltransferase: AFULGI_00011240, AFULGI_00025360.
  2,4-Diamino-6-nitrotoluene <=> 2,4-Diamino-6-hydroxylaminotoluene (R08034, EC 1.12.99.6, 1.2.7.1, 1.2.7.4). Catalysed by pyruvate ferredoxin oxidoreductase alpha subunit: AFULGI_00019500, AFULGI_00023210; pyruvate ferredoxin oxidoreductase beta subunit: AFULGI_00019510, AFULGI_00023200; pyruvate ferredoxin oxidoreductase delta subunit: AFULGI_00019490, AFULGI_00023220; pyruvate ferredoxin oxidoreductase gamma subunit: AFULGI_00019480, AFULGI_00023230; anaerobic carbon-monoxide dehydrogenase iron sulfur subunit: AFULGI_00010400; anaerobic carbon-monoxide dehydrogenase catalytic subunit: AFULGI_00021030; hydrogenase small subunit: AFULGI_00014930.
  2,4-Diamino-6-hydroxylaminotoluene <=> 2,4,6-Triaminotoluene (R08035, EC 1.8.1.22). Catalysed by dissimilatory sulfite reductase alpha subunit: AFULGI_00004270; dissimilatory sulfite reductase beta subunit: AFULGI_00004280.
  3,24-Dioxocholest-4-en-26-oyl-CoA <=> 3-Oxochol-4-en-24-oyl-CoA. 3,24-Dioxocholest-4-en-26-oyl-CoA + CoA <=> 3-Oxochol-4-en-24-oyl-CoA + Propanoyl-CoA (R13467, EC 2.3.1.16). Catalysed by acetyl-CoA acyltransferase: AFULGI_00011240, AFULGI_00025360.
  3,22-Dioxochol-4-en-24-oyl-CoA <=> 3-Oxopregnene-20-carboxyl-CoA. 3,22-Dioxochol-4-en-24-oyl-CoA + CoA <=> 3-Oxopregnene-20-carboxyl-CoA + Acetyl-CoA (R13471, EC 2.3.1.16). Catalysed by acetyl-CoA acyltransferase: AFULGI_00011240, AFULGI_00025360.
  3-[(3aS,4S,5R,7aS)-5-Hydroxy-7a-methyl-1-oxooctahydro-1H-inden-4-yl]-3-oxopropanoyl-CoA <=> (3aS,4S,5R,7aS)-5-Hydroxy-7a-methyl-1-oxooctahydro-1H-indene-4-carboxyl-CoA + Acetyl-CoA. 3-[(3aS,4S,5R,7aS)-5-Hydroxy-7a-methyl-1-oxooctahydro-1H-inden-4-yl]-3-oxopropanoyl-CoA + CoA <=> (3aS,4S,5R,7aS)-5-Hydroxy-7a-methyl-1-oxooctahydro-1H-indene-4-carboxyl-CoA + Acetyl-CoA (R13479, EC 2.3.1.16). Catalysed by acetyl-CoA acyltransferase: AFULGI_00011240, AFULGI_00025360.
  9-Carboxy-6-methyl-3,7-dioxononanoyl-CoA <=> 7-Carboxy-4-methyl-5-oxoheptanoyl-CoA. 9-Carboxy-6-methyl-3,7-dioxononanoyl-CoA + CoA <=> 7-Carboxy-4-methyl-5-oxoheptanoyl-CoA + Acetyl-CoA (R13483, EC 2.3.1.16). Catalysed by acetyl-CoA acyltransferase: AFULGI_00011240, AFULGI_00025360.

## Modules complete in this genome
  F420 biosynthesis, archaea (M00378)
  Acetyl-CoA pathway, CO2 => acetyl-CoA (M00422)
  Pentose phosphate pathway, archaea, fructose-6P => ribose-5P (M00580)
  Dissimilatory sulfate reduction, sulfate => H2S (M00596)
  CAM (Crassulacean acid metabolism), dark (M00168)
  Sulfur reduction, sulfur => sulfide (M00986)

## Related pathways
  Glycolysis / Gluconeogenesis; Citrate cycle (TCA cycle); Pentose phosphate pathway; Fructose and mannose metabolism; Purine metabolism; Glycine, serine and threonine metabolism; Lysine biosynthesis; Lysine degradation; Tyrosine metabolism; Phenylalanine metabolism; Benzoate degradation; Inositol phosphate metabolism; Pyruvate metabolism; Aminobenzoate degradation; Glyoxylate and dicarboxylate metabolism; Nitrotoluene degradation; Methane metabolism; Carbon fixation by Calvin cycle; Other carbon fixation pathways; Vitamin B6 metabolism; Nicotinate and nicotinamide metabolism; Pinene, camphor and geraniol degradation; Sulfur metabolism
